Pathway: Biosynthesis of cofactors - Acinetobacter ursingii (part 1 of 2)
KEGG pathway aug01240
Organism: Acinetobacter ursingii (Prokaryotes > Bacteria > other Gammaproteobacteria > Acinetobacter)
The steps and any description are KEGG's general ones. This genome's genes are matched to them by orthology.
Only part of this genome's gene assignments is listed here.
Class: Pathway map

Heme biosynthesis, plants and bacteria, glutamate => heme (module M00121, complete in this genome)
1. L-Glutamate => L-Glutamyl-tRNA(Glu). tRNA(Glu) + L-Glutamate + ATP <=> L-Glutamyl-tRNA(Glu) + Diphosphate + AMP (R05578, EC 6.1.1.17). Catalysed by glutamyl-tRNA synthetase: URS_1339.
2. L-Glutamyl-tRNA(Glu) => (S)-4-Amino-5-oxopentanoate. L-Glutamyl-tRNA(Glu) + NADPH + H+ <=> (S)-4-Amino-5-oxopentanoate + tRNA(Glu) + NADP+ (R04109, EC 1.2.1.70). Catalysed by glutamyl-tRNA reductase: URS_1931.
3. (S)-4-Amino-5-oxopentanoate => 5-Aminolevulinate. 5-Aminolevulinate <=> (S)-4-Amino-5-oxopentanoate (R02272, EC 5.4.3.8). Catalysed by glutamate-1-semialdehyde 2,1-aminomutase: URS_3061.
4. 5-Aminolevulinate => Porphobilinogen. 2 5-Aminolevulinate <=> Porphobilinogen + 2 H2O (R00036, EC 4.2.1.24). Catalysed by porphobilinogen synthase: URS_1757.
5. Porphobilinogen => Hydroxymethylbilane. 4 Porphobilinogen + H2O <=> Hydroxymethylbilane + 4 Ammonia (R00084, EC 2.5.1.61). Catalysed by hydroxymethylbilane synthase: URS_0734.
6. Hydroxymethylbilane => Uroporphyrinogen III. Hydroxymethylbilane <=> Uroporphyrinogen III + H2O (R03165, EC 4.2.1.75). Catalysed by uroporphyrinogen-III synthase: URS_0733.
7. Uroporphyrinogen III => Coproporphyrinogen III. Uroporphyrinogen III <=> Coproporphyrinogen III + 4 CO2 (R03197, EC 4.1.1.37). Catalysed by uroporphyrinogen decarboxylase: URS_2251.
8. Coproporphyrinogen III => Protoporphyrinogen IX. Coproporphyrinogen III + Oxygen <=> Protoporphyrinogen IX + 2 CO2 + 2 H2O (R03220, EC 1.3.3.3). Catalysed by coproporphyrinogen III oxidase: URS_0621. Alternatively: Coproporphyrinogen III + 2 S-Adenosyl-L-methionine <=> Protoporphyrinogen IX + 2 CO2 + 2 L-Methionine + 2 5'-Deoxyadenosine (R06895, EC 1.3.98.3). Catalysed by oxygen-independent coproporphyrinogen III oxidase: URS_1225.
9. Protoporphyrinogen IX => Protoporphyrin. Protoporphyrinogen IX + 3 Acceptor <=> Protoporphyrin + 3 Reduced acceptor (R12605, EC 1.3.99.-). Catalysed by protoporphyrinogen IX oxidase: URS_1711.
10. Protoporphyrin => Heme. Protoporphyrin + Fe2+ <=> Heme + 2 H+ (R00310, EC 4.98.1.1). Catalysed by protoporphyrin/coproporphyrin ferrochelatase: URS_1467.

Pimeloyl-ACP biosynthesis, BioC-BioH pathway, malonyl-ACP => pimeloyl-ACP (module M00572, complete in this genome)
1. Malonyl-[acyl-carrier protein] => Malonyl-[acp] methyl ester. S-Adenosyl-L-methionine + Malonyl-[acyl-carrier protein] <=> S-Adenosyl-L-homocysteine + Malonyl-[acp] methyl ester (R09543, EC 2.1.1.197). Catalysed by malonyl-CoA O-methyltransferase: URS_1690.
2. Malonyl-[acp] methyl ester => 3-Ketoglutaryl-[acp] methyl ester. Malonyl-[acp] methyl ester + Malonyl-[acyl-carrier protein] <=> 3-Ketoglutaryl-[acp] methyl ester + CO2 + Acyl-carrier protein (R10115, EC 2.3.1.179, 2.3.1.41). Catalysed by 3-oxoacyl-[acyl-carrier-protein] synthase I: URS_0372, URS_1712; 3-oxoacyl-[acyl-carrier-protein] synthase II: URS_0369.
3. 3-Ketoglutaryl-[acp] methyl ester => 3-Hydroxyglutaryl-[acp] methyl ester. 3-Ketoglutaryl-[acp] methyl ester + NADPH + H+ <=> 3-Hydroxyglutaryl-[acp] methyl ester + NADP+ (R10116, EC 1.1.1.100). Catalysed by 3-oxoacyl-[acyl-carrier protein] reductase: URS_0370, URS_1702, URS_1966, URS_2638.
4. 3-Hydroxyglutaryl-[acp] methyl ester => Enoylglutaryl-[acp] methyl ester. 3-Hydroxyglutaryl-[acp] methyl ester <=> Enoylglutaryl-[acp] methyl ester + H2O (R10117, EC 4.2.1.59). Catalysed by 3-hydroxyacyl-[acyl-carrier-protein] dehydratase: URS_2888.
5. Enoylglutaryl-[acp] methyl ester => Glutaryl-[acp] methyl ester. Enoylglutaryl-[acp] methyl ester + NADPH + H+ <=> Glutaryl-[acp] methyl ester + NADP+ (R10118, EC 1.3.1.10). Catalysed by enoyl-[acyl-carrier protein] reductase I: URS_0312.
6. Glutaryl-[acp] methyl ester => 3-Ketopimeloyl-[acp] methyl ester. Glutaryl-[acp] methyl ester + Malonyl-[acyl-carrier protein] <=> 3-Ketopimeloyl-[acp] methyl ester + CO2 + Acyl-carrier protein (R10119, EC 2.3.1.179, 2.3.1.41). Catalysed by 3-oxoacyl-[acyl-carrier-protein] synthase I: URS_0372, URS_1712; 3-oxoacyl-[acyl-carrier-protein] synthase II: URS_0369.
7. 3-Ketopimeloyl-[acp] methyl ester => 3-Hydroxypimeloyl-[acp] methyl ester. 3-Ketopimeloyl-[acp] methyl ester + NADPH + H+ <=> 3-Hydroxypimeloyl-[acp] methyl ester + NADP+ (R10120, EC 1.1.1.100). Catalysed by 3-oxoacyl-[acyl-carrier protein] reductase: URS_0370, URS_1702, URS_1966, URS_2638.
8. 3-Hydroxypimeloyl-[acp] methyl ester => Enoylpimeloyl-[acp] methyl ester. 3-Hydroxypimeloyl-[acp] methyl ester <=> Enoylpimeloyl-[acp] methyl ester + H2O (R10121, EC 4.2.1.59). Catalysed by 3-hydroxyacyl-[acyl-carrier-protein] dehydratase: URS_2888.
9. Enoylpimeloyl-[acp] methyl ester => Pimeloyl-[acyl-carrier protein] methyl ester. Enoylpimeloyl-[acp] methyl ester + NADPH + H+ <=> Pimeloyl-[acyl-carrier protein] methyl ester + NADP+ (R10122, EC 1.3.1.10). Catalysed by enoyl-[acyl-carrier protein] reductase I: URS_0312.
10. Pimeloyl-[acyl-carrier protein] methyl ester => Pimeloyl-[acyl-carrier protein]. Pimeloyl-[acyl-carrier protein] methyl ester + H2O <=> Pimeloyl-[acyl-carrier protein] + Methanol (R09725, EC 3.1.1.85). Catalysed by pimeloyl-[acyl-carrier protein] methyl ester esterase: URS_1686.

Siroheme biosynthesis, glutamyl-tRNA => siroheme (module M00846, complete in this genome)
1. L-Glutamyl-tRNA(Glu) => (S)-4-Amino-5-oxopentanoate. Reaction R04109 (URS_1931), as in step 2 of module M00121.
2. (S)-4-Amino-5-oxopentanoate => 5-Aminolevulinate. Reaction R02272 (URS_3061), as in step 3 of module M00121.
3. 5-Aminolevulinate => Porphobilinogen. Reaction R00036 (URS_1757), as in step 4 of module M00121.
4. Porphobilinogen => Hydroxymethylbilane. Reaction R00084 (URS_0734), as in step 5 of module M00121.
5. Hydroxymethylbilane => Uroporphyrinogen III. Reaction R03165 (URS_0733), as in step 6 of module M00121.
6. Uroporphyrinogen III => Precorrin 2. 2 S-Adenosyl-L-methionine + Uroporphyrinogen III <=> 2 S-Adenosyl-L-homocysteine + Precorrin 2 (R03194, EC 2.1.1.107). Catalysed by uroporphyrin-III C-methyltransferase / precorrin-2 dehydrogenase / sirohydrochlorin ferrochelatase: URS_2046.
7. Precorrin 2 => Sirohydrochlorin. Precorrin 2 + NAD+ <=> Sirohydrochlorin + NADH + H+ (R03947, EC 1.3.1.76). Catalysed by uroporphyrin-III C-methyltransferase / precorrin-2 dehydrogenase / sirohydrochlorin ferrochelatase: URS_2046.
8. Sirohydrochlorin => Siroheme. Siroheme + 2 H+ <=> Fe2+ + Sirohydrochlorin (R02864, EC 4.99.1.4). Catalysed by uroporphyrin-III C-methyltransferase / precorrin-2 dehydrogenase / sirohydrochlorin ferrochelatase: URS_2046.

Tetrahydrofolate biosynthesis, GTP => THF (module M00126, complete in this genome)
1. GTP => Formamidopyrimidine nucleoside triphosphate. GTP + H2O <=> Formamidopyrimidine nucleoside triphosphate (R00428, EC 3.5.4.16). Catalysed by GTP cyclohydrolase IA: URS_2255.
2. Formamidopyrimidine nucleoside triphosphate => 2,5-Diaminopyrimidine nucleoside triphosphate. Formamidopyrimidine nucleoside triphosphate + H2O <=> 2,5-Diaminopyrimidine nucleoside triphosphate + Formate (R05046, EC 3.5.4.16). Catalysed by GTP cyclohydrolase IA: URS_2255.
3. 2,5-Diaminopyrimidine nucleoside triphosphate <=> 2,5-Diamino-6-(5'-triphosphoryl-3',4'-trihydroxy-2'-oxopentyl)-amino-4-oxopyrimidine (R05048, EC 3.5.4.16). Catalysed by GTP cyclohydrolase IA: URS_2255.
4. 2,5-Diamino-6-(5'-triphosphoryl-3',4'-trihydroxy-2'-oxopentyl)-amino-4-oxopyrimidine => 7,8-Dihydroneopterin 3'-triphosphate. 7,8-Dihydroneopterin 3'-triphosphate + H2O <=> 2,5-Diamino-6-(5'-triphosphoryl-3',4'-trihydroxy-2'-oxopentyl)-amino-4-oxopyrimidine (R04639, EC 3.5.4.16). Catalysed by GTP cyclohydrolase IA: URS_2255.
5. 7,8-Dihydroneopterin 3'-triphosphate => Dihydroneopterin phosphate. Reaction R04638.
6. Dihydroneopterin phosphate => 7,8-Dihydroneopterin. Reaction R04621.
Alternative to steps 5-6: 7,8-Dihydroneopterin 3'-triphosphate => 7,8-Dihydroneopterin. 7,8-Dihydroneopterin 3'-triphosphate + 3 H2O <=> 7,8-Dihydroneopterin + 3 Orthophosphate (R04620, EC 3.1.3.1). Catalysed by alkaline phosphatase: URS_3432.
7. 7,8-Dihydroneopterin => 6-(Hydroxymethyl)-7,8-dihydropterin. 7,8-Dihydroneopterin <=> Glycolaldehyde + 6-(Hydroxymethyl)-7,8-dihydropterin (R03504, EC 4.1.2.25). Catalysed by 7,8-dihydroneopterin aldolase/epimerase/oxygenase: URS_2926.
8. 6-(Hydroxymethyl)-7,8-dihydropterin => 6-Hydroxymethyl-7,8-dihydropterin diphosphate. ATP + 6-(Hydroxymethyl)-7,8-dihydropterin <=> AMP + 6-Hydroxymethyl-7,8-dihydropterin diphosphate (R03503, EC 2.7.6.3). Catalysed by 2-amino-4-hydroxy-6-hydroxymethyldihydropteridine diphosphokinase: URS_0277.
9. From the product of step 7: 6-(Hydroxymethyl)-7,8-dihydropterin => Dihydropteroate. 6-(Hydroxymethyl)-7,8-dihydropterin + 4-Aminobenzoate <=> Dihydropteroate + H2O (R03066, EC 2.5.1.15). Catalysed by dihydropteroate synthase: URS_2135.
10. From the product of step 8: 6-Hydroxymethyl-7,8-dihydropterin diphosphate => Dihydropteroate. 6-Hydroxymethyl-7,8-dihydropterin diphosphate + 4-Aminobenzoate <=> Diphosphate + Dihydropteroate (R03067, EC 2.5.1.15). Catalysed by dihydropteroate synthase: URS_2135.
11. Dihydropteroate => Dihydrofolate. ATP + Dihydropteroate + L-Glutamate <=> ADP + Orthophosphate + Dihydrofolate (R02237, EC 6.3.2.12, 6.3.2.17). Catalysed by dihydrofolate synthase / folylpolyglutamate synthase: URS_1604.
12. Dihydrofolate <=> Tetrahydrofolate. Tetrahydrofolate + NAD+ <=> Dihydrofolate + NADH + H+ (R00936, EC 1.5.1.3). Catalysed by dihydrofolate reductase: URS_1558. Alternatively: Tetrahydrofolate + NADP+ <=> Dihydrofolate + NADPH + H+ (R00939, EC 1.5.1.3). Catalysed by dihydrofolate reductase: URS_1558.

Pyrimidine ribonucleotide biosynthesis, UMP => UDP/UTP,CDP/CTP (module M00052, complete in this genome)
1. UMP <=> UDP. ATP + UMP <=> ADP + UDP (R00158, EC 2.7.4.22). Catalysed by uridylate kinase: URS_2897.
2. UDP <=> UTP. ATP + UDP <=> ADP + UTP (R00156, EC 2.7.4.6). Catalysed by nucleoside-diphosphate kinase: URS_0395.
3. UTP => CTP. ATP + UTP + Ammonia <=> ADP + Orthophosphate + CTP (R00571, EC 6.3.4.2). Catalysed by CTP synthase: URS_2841. Alternatively: ATP + UTP + L-Glutamine + H2O <=> ADP + Orthophosphate + CTP + L-Glutamate (R00573, EC 6.3.4.2). Catalysed by CTP synthase: URS_2841.
4. CTP <=> CDP. ATP + CDP <=> ADP + CTP (R00570, EC 2.7.4.6). Catalysed by nucleoside-diphosphate kinase: URS_0395.

Coenzyme A biosynthesis, pantothenate => CoA (module M00120, complete in this genome)
1. Pantothenate => D-4'-Phosphopantothenate. ATP + Pantothenate <=> ADP + D-4'-Phosphopantothenate (R03018, EC 2.7.1.33). Catalysed by type III pantothenate kinase: URS_1675.
2. D-4'-Phosphopantothenate => (R)-4'-Phosphopantothenoyl-L-cysteine. CTP + D-4'-Phosphopantothenate + L-Cysteine <=> CMP + Diphosphate + (R)-4'-Phosphopantothenoyl-L-cysteine (R04231, EC 6.3.2.5). Catalysed by phosphopantothenoylcysteine decarboxylase / phosphopantothenate---cysteine ligase: URS_0415.
3. (R)-4'-Phosphopantothenoyl-L-cysteine => Pantetheine 4'-phosphate. (R)-4'-Phosphopantothenoyl-L-cysteine <=> Pantetheine 4'-phosphate + CO2 (R03269, EC 4.1.1.36). Catalysed by phosphopantothenoylcysteine decarboxylase / phosphopantothenate---cysteine ligase: URS_0415.
4. Pantetheine 4'-phosphate => Dephospho-CoA. ATP + Pantetheine 4'-phosphate <=> Diphosphate + Dephospho-CoA (R03035, EC 2.7.7.3). Catalysed by pantetheine-phosphate adenylyltransferase: URS_1938.
5. Dephospho-CoA => CoA. ATP + Dephospho-CoA <=> ADP + CoA (R00130, EC 2.7.1.24). Catalysed by dephospho-CoA kinase: URS_1408.

Biotin biosynthesis, pimeloyl-ACP/CoA => biotin (module M00123, complete in this genome)
1. Pimeloyl-[acyl-carrier protein] => 8-Amino-7-oxononanoate. Pimeloyl-[acyl-carrier protein] + L-Alanine <=> 8-Amino-7-oxononanoate + Acyl-carrier protein + CO2 (R10124, EC 2.3.1.47). Catalysed by 8-amino-7-oxononanoate synthase: URS_1689.
2. New starting compound: Pimeloyl-CoA => 8-Amino-7-oxononanoate. Pimeloyl-CoA + L-Alanine <=> 8-Amino-7-oxononanoate + CoA + CO2 (R03210, EC 2.3.1.47). Catalysed by 8-amino-7-oxononanoate synthase: URS_1689.
3. 8-Amino-7-oxononanoate => 7,8-Diaminononanoate. S-Adenosyl-L-methionine + 8-Amino-7-oxononanoate <=> S-Adenosyl-4-methylthio-2-oxobutanoate + 7,8-Diaminononanoate (R03231, EC 2.6.1.62). Catalysed by adenosylmethionine---8-amino-7-oxononanoate aminotransferase: URS_1688.
4. 7,8-Diaminononanoate => Dethiobiotin. ATP + 7,8-Diaminononanoate + CO2 <=> ADP + Orthophosphate + Dethiobiotin (R03182, EC 6.3.3.3). Catalysed by dethiobiotin synthetase: URS_1691.
5. Dethiobiotin => Biotin. Dethiobiotin + Sulfur donor + 2 S-Adenosyl-L-methionine + 2 e- + 2 H+ <=> Biotin + 2 L-Methionine + 2 5'-Deoxyadenosine (R01078, EC 2.8.1.6). Catalysed by biotin synthase: URS_2598.

Adenine ribonucleotide biosynthesis, IMP => ADP,ATP (module M00049, complete in this genome)
1. IMP => N6-(1,2-Dicarboxyethyl)-AMP. GTP + IMP + L-Aspartate <=> GDP + Orthophosphate + N6-(1,2-Dicarboxyethyl)-AMP (R01135, EC 6.3.4.4). Catalysed by adenylosuccinate synthase: URS_2342.
2. N6-(1,2-Dicarboxyethyl)-AMP => AMP. N6-(1,2-Dicarboxyethyl)-AMP <=> Fumarate + AMP (R01083, EC 4.3.2.2). Catalysed by adenylosuccinate lyase: URS_3044.
3. AMP => ADP. ATP + AMP <=> 2 ADP (R00127, EC 2.7.4.3). Catalysed by adenylate kinase: URS_1982.
4. ADP => ATP. ATP + NDP <=> ADP + Nucleoside triphosphate (R00331, EC 2.7.4.6). Catalysed by nucleoside-diphosphate kinase: URS_0395.

Lipoic acid biosynthesis, plants and bacteria, octanoyl-ACP => dihydrolipoyl-E2/H (module M00881, complete in this genome)
1. Octanoyl-[acp] => [Lipoyl-carrier protein E2]-N6-octanoyl-L-lysine. Octanoyl-[acp] + Lipoyl-carrier protein E2 <=> [Lipoyl-carrier protein E2]-N6-octanoyl-L-lysine + Acyl-carrier protein (R12427, EC 2.3.1.181). Catalysed by lipoyl(octanoyl) transferase: URS_1908.
2. [Lipoyl-carrier protein E2]-N6-octanoyl-L-lysine => Enzyme N6-(dihydrolipoyl)lysine. [Lipoyl-carrier protein E2]-N6-octanoyl-L-lysine + [Fe-S] cluster scaffold protein carrying a [4Fe-4S]2+ cluster + 2 S-Adenosyl-L-methionine + 2 Reduced [2Fe-2S] ferredoxin + 8 H+ <=> Enzyme N6-(dihydrolipoyl)lysine + [Fe-S] cluster scaffold protein + 2 Hydrogen sulfide + 4 Fe2+ + 2 L-Methionine + 2 5'-Deoxyadenosine + 2 Oxidized [2Fe-2S] ferredoxin (R12423, EC 2.8.1.8). Catalysed by lipoyl synthase: URS_3134.
3. From the substrate of step 1: Octanoyl-[acp] => [Glycine cleavage system H]-N6-octanoyl-L-lysine. Octanoyl-[acp] + Glycine cleavage system H <=> [Glycine cleavage system H]-N6-octanoyl-L-lysine + Acyl-carrier protein (R12428, EC 2.3.1.181). Catalysed by lipoyl(octanoyl) transferase: URS_1908.
4. [Glycine cleavage system H]-N6-octanoyl-L-lysine => Dihydrolipoylprotein. [Glycine cleavage system H]-N6-octanoyl-L-lysine + [Fe-S] cluster scaffold protein carrying a [4Fe-4S]2+ cluster + 2 S-Adenosyl-L-methionine + 2 Reduced [2Fe-2S] ferredoxin + 8 H+ <=> Dihydrolipoylprotein + [Fe-S] cluster scaffold protein + 2 Hydrogen sulfide + 4 Fe2+ + 2 L-Methionine + 2 5'-Deoxyadenosine + 2 Oxidized [2Fe-2S] ferredoxin (R12424, EC 2.8.1.8). Catalysed by lipoyl synthase: URS_3134.

Glutathione biosynthesis, glutamate => glutathione (module M00118, complete in this genome)
1. L-Glutamate => gamma-L-Glutamyl-L-cysteine. ATP + L-Glutamate + L-Cysteine <=> ADP + Orthophosphate + gamma-L-Glutamyl-L-cysteine (R00894, EC 6.3.2.2). Catalysed by glutamate---cysteine ligase: URS_0992.
2. gamma-L-Glutamyl-L-cysteine => Glutathione. ATP + gamma-L-Glutamyl-L-cysteine + Glycine <=> ADP + Orthophosphate + Glutathione (R00497, EC 6.3.2.3). Catalysed by glutathione synthase: URS_0960.

Riboflavin biosynthesis, plants and bacteria, GTP => riboflavin/FMN/FAD (module M00125, partly present)
1. GTP => 2,5-Diamino-6-(5-phospho-D-ribosylamino)pyrimidin-4(3H)-one. GTP + 4 H2O <=> Formate + 2,5-Diamino-6-(5-phospho-D-ribosylamino)pyrimidin-4(3H)-one + 2 Orthophosphate (R00425, EC 3.5.4.25). Catalysed by GTP cyclohydrolase II: URS_0620; 3,4-dihydroxy 2-butanone 4-phosphate synthase / GTP cyclohydrolase II: URS_1014.
2. 2,5-Diamino-6-(5-phospho-D-ribosylamino)pyrimidin-4(3H)-one => 5-Amino-6-(5'-phosphoribosylamino)uracil. 2,5-Diamino-6-(5-phospho-D-ribosylamino)pyrimidin-4(3H)-one + H2O <=> 5-Amino-6-(5'-phosphoribosylamino)uracil + Ammonia (R03459, EC 3.5.4.26). Catalysed by diaminohydroxyphosphoribosylaminopyrimidine deaminase / 5-amino-6-(5-phosphoribosylamino)uracil reductase: URS_0771.
3. 5-Amino-6-(5'-phosphoribosylamino)uracil => 5-Amino-6-(5'-phospho-D-ribitylamino)uracil. 5-Amino-6-(5'-phospho-D-ribitylamino)uracil + NADP+ <=> 5-Amino-6-(5'-phosphoribosylamino)uracil + NADPH + H+ (R03458, EC 1.1.1.193). Catalysed by diaminohydroxyphosphoribosylaminopyrimidine deaminase / 5-amino-6-(5-phosphoribosylamino)uracil reductase: URS_0771.
4. 5-Amino-6-(5'-phospho-D-ribitylamino)uracil => 5-Amino-6-(1-D-ribitylamino)uracil. Reaction R07280.
5. New starting compound: D-Ribulose 5-phosphate => L-3,4-Dihydroxybutan-2-one 4-phosphate. D-Ribulose 5-phosphate <=> L-3,4-Dihydroxybutan-2-one 4-phosphate + Formate (R07281, EC 4.1.99.12). Catalysed by 3,4-dihydroxy 2-butanone 4-phosphate synthase: URS_1919; 3,4-dihydroxy 2-butanone 4-phosphate synthase / GTP cyclohydrolase II: URS_1014.
6. 5-Amino-6-(1-D-ribitylamino)uracil + L-3,4-Dihydroxybutan-2-one 4-phosphate => 6,7-Dimethyl-8-(D-ribityl)lumazine. 5-Amino-6-(1-D-ribitylamino)uracil + L-3,4-Dihydroxybutan-2-one 4-phosphate <=> 6,7-Dimethyl-8-(D-ribityl)lumazine + 2 H2O + Orthophosphate (R04457, EC 2.5.1.78). Catalysed by 6,7-dimethyl-8-ribityllumazine synthase: URS_1015.
7. 6,7-Dimethyl-8-(D-ribityl)lumazine => Riboflavin. 2 6,7-Dimethyl-8-(D-ribityl)lumazine <=> Riboflavin + 5-Amino-6-(1-D-ribitylamino)uracil (R00066, EC 2.5.1.9). Catalysed by riboflavin synthase: URS_0769.
8. Riboflavin => FMN. ATP + Riboflavin <=> ADP + FMN (R00549, EC 2.7.1.26). Catalysed by riboflavin kinase / FMN adenylyltransferase: URS_1151.
9. FMN => FAD. ATP + FMN <=> Diphosphate + FAD (R00161, EC 2.7.7.2). Catalysed by riboflavin kinase / FMN adenylyltransferase: URS_1151.

Ubiquinone biosynthesis, prokaryotes, chorismate (+ polyprenyl-PP) => ubiquinol (module M00117, partly present)
1. Chorismate <=> 4-Hydroxybenzoate. 4-Hydroxybenzoate + Pyruvate <=> Chorismate (R01302, EC 4.1.3.40). Catalysed by chorismate lyase: URS_2295.
2. 4-Hydroxybenzoate + all-trans-Polyprenyl diphosphate => 4-Hydroxy-3-polyprenylbenzoate. all-trans-Polyprenyl diphosphate + 4-Hydroxybenzoate <=> 4-Hydroxy-3-polyprenylbenzoate + Diphosphate (R05000, EC 2.5.1.39). Catalysed by 4-hydroxybenzoate polyprenyltransferase: URS_2296.
3. 4-Hydroxy-3-polyprenylbenzoate => 2-Polyprenylphenol. Reaction R04985.
4. 2-Polyprenylphenol => 2-Polyprenyl-6-hydroxyphenol. 2-Polyprenylphenol + NADPH + H+ + Oxygen <=> 2-Polyprenyl-6-hydroxyphenol + NADP+ + H2O (R08768, EC 1.14.13.240). Catalysed by 2-polyprenylphenol 6-hydroxylase: URS_3303.
5. 2-Polyprenyl-6-hydroxyphenol => 2-Polyprenyl-6-methoxyphenol. 2-Polyprenyl-6-hydroxyphenol + S-Adenosyl-L-methionine <=> 2-Polyprenyl-6-methoxyphenol + S-Adenosyl-L-homocysteine (R08769, EC 2.1.1.222). Catalysed by 2-polyprenyl-6-hydroxyphenyl methylase / 3-demethylubiquinone-9 3-methyltransferase: URS_1173.
6. 2-Polyprenyl-6-methoxyphenol => 2-Methoxy-6-all-trans-polyprenyl-1,4-benzoquinol. 2-Polyprenyl-6-methoxyphenol + Oxygen <=> 2-Methoxy-6-all-trans-polyprenyl-1,4-benzoquinol + H2O (R12658, EC 1.14.13.-). Catalysed by 2-octaprenyl-6-methoxyphenol hydroxylase: URS_3304.
